SRR9206372.asm1 (Gibbons-Lab/2021_microbiome_course_data): Alanine and Aspartate Metabolism
Organism: an organism or community that the file does not name
9 reactions and 10 genes.
The model file names no subsystems; reactions are grouped by the subsystem or pathway that their identifiers have in BiGG, VMH, KEGG or MetaCyc, so a group may be only a fragment of its pathway.

reaction | equation | compartment | EC | gene rule | PMID
ALAR: Alanine racemase | L-Alanine ⇌ D-Alanine | cytosol | 5.1.1.1 | k141_16_168 or k141_62_40 | -
ALATA_L: L-alanine transaminase | 2-Oxoglutarate + L-Alanine ⇌ L-Glutamate + Pyruvate | cytosol | 2.6.1.2 | k141_17_66 | -
ASPTA: Aspartate transaminase | 2-Oxoglutarate + L-Aspartate ⇌ L-Glutamate + Oxaloacetate | cytosol | 2.6.1.1 | k141_17_66 or k141_54_24 or k141_54_40 | -
ASNNpp: L-asparaginase | L-Asparagine + H2O → L-Aspartate + Ammonium | periplasm | 3.5.1.1, 3.5.1.38, 3.5.5.4 | k141_48_115 | -
ASNN: L-asparaginase | L-Asparagine + H2O → L-Aspartate + Ammonium | cytosol | 3.5.1.1, 3.5.1.38, 3.5.5.4 | k141_43_394 or k141_48_115 | -
ASNS1: Asparagine synthase (glutamine-hydrolysing) | L-Aspartate + ATP + L-Glutamine + H2O → AMP + L-Asparagine + L-Glutamate + H+ + Diphosphate | cytosol | 6.3.5.4 | k141_31_35 or k141_43_394 | -
ASNS2: Asparagine synthetase | L-Aspartate + ATP + Ammonium → AMP + L-Asparagine + H+ + Diphosphate | cytosol | 6.3.1.1, 6.3.5.4 | k141_31_35 | -
ASPO1: L-aspartate oxidase | L-Aspartate + H2O + O2 → Hydrogen peroxide + Ammonium + Oxaloacetate | cytosol | 1.4.3.16, 1.4.3.2 | k141_43_295 | -
ASPT: L-aspartase | L-Aspartate → Fumarate + Ammonium | cytosol | 4.3.1.1 | k141_16_176 | -